One subsystem of MGYG000316505.gff (ParkinsonLab/ChickenGIT_modeling), a genome-scale metabolic model of an organism or community that the file does not name: 17 reactions and 2 genes.

1. Ethanol:NAD+ oxidoreductase, EC 1.1.1.1
   NAD + Ethanol ⇌ H+ + NADH + Acetaldehyde  (cytosol)
   Genes: MGYG000316505_21_19317_21902
   KEGG R00754; MetaNetX MNXR95725

2. Glycerol:NAD+ oxidoreductase, EC 1.1.1.1
   NAD + Glycerol ⇌ H+ + NADH + D-Glyceraldehyde  (cytosol)
   Genes: MGYG000316505_21_19317_21902
   KEGG R01036; MetaNetX MNXR95709

3. Retinol:NAD+ oxidoreductase, EC 1.1.1.1
   NAD + Retinol ⇌ H+ + NADH + Retinal  (cytosol)
   Genes: MGYG000316505_21_19317_21902
   KEGG R02124; MetaNetX MNXR103439

4. Propane-1,3-diol:NAD+ 1-oxidoreductase, EC 1.1.1.1
   H+ + NADH + Propanal ⇌ NAD + Optal  (cytosol)
   Genes: MGYG000316505_15_46689_45541 or MGYG000316505_21_19317_21902
   KEGG R02377; MetaNetX MNXR95727

5. Phenylethylalcohol:NAD+ oxidoreductase, EC 1.1.1.1
   NAD + 2-phenylethanol ⇌ H+ + NADH + alpha-Tolualdehyde  (cytosol)
   Genes: MGYG000316505_21_19317_21902
   KEGG R02611; MetaNetX MNXR95722

6. 4-Hydroxyphenylethanol:NAD+ oxidoreductase, EC 1.1.1.1
   NAD + Tyrosol ⇌ H+ + NADH + 4-Hydroxyphenylacetaldehyde  (cytosol)
   Genes: MGYG000316505_21_19317_21902
   KEGG R04304; MetaNetX MNXR108795

7. rxn03282, EC 1.1.1.1
   NAD + 5beta-Cholestane-3alpha,7alpha,26-triol ⇌ H+ + NADH + 3alpha,7alpha-Dihydroxy-5beta-cholestan-26-al  (cytosol)
   Genes: MGYG000316505_21_19317_21902
   KEGG R04805; MetaNetX MNXR109129

8. 3,4-Dihydroxyphenylethyleneglycol:NAD+ oxidoreductase, EC 1.1.1.1
   NAD + 3,4-Dihydroxyphenylethyleneglycol ⇌ H+ + NADH + 3,4-Dihydroxymandelaldehyde  (cytosol)
   Genes: MGYG000316505_21_19317_21902
   KEGG R04880; MetaNetX MNXR94833

9. 3-Methylbutanol:NAD(P) oxidoreductase, EC 1.1.1.1
   NAD + Isoamyl alcohol ⇌ H+ + NADH + 3-Methylbutanal  (cytosol)
   Genes: MGYG000316505_21_19317_21902
   MetaNetX MNXR95720

10. 1-hydroxymethylnaphthalene:NAD+ oxidoreductase, EC 1.1.1.1
   NAD + 1-Naphthalenemethanol ⇌ H+ + NADH + 1-Naphthaldehyde  (cytosol)
   Genes: MGYG000316505_21_19317_21902
   KEGG R06917; MetaNetX MNXR110642

11. (2-naphthyl)methanol:NAD+ oxidoreductase, EC 1.1.1.1
   NAD + (2-Naphthyl)methanol ⇌ H+ + NADH + 2-Naphthaldehyde  (cytosol)
   Genes: MGYG000316505_21_19317_21902
   KEGG R06927; MetaNetX MNXR110652

12. Trichloroethanol:NAD+ oxidoreductase, EC 1.1.1.1
   H+ + NADH + Chloral hydrate → H2O + NAD + Trichloroethanol  (cytosol)
   Genes: MGYG000316505_21_19317_21902
   KEGG R07105; MetaNetX MNXR110813

13. alcophosphamide:NAD+ oxidoreductase, EC 1.1.1.1
   H+ + NADH + Aldophosphamide ⇌ NAD + Alcophosphamide  (cytosol)
   Genes: MGYG000316505_21_19317_21902
   KEGG R08281; MetaNetX MNXR111836

14. 2-phenyl-1,3-propanediol monocarbamate:NAD+ oxidoreductase, EC 1.1.1.1
   NAD + 2-Phenyl-1,3-propanediol monocarbamate ⇌ H+ + NADH + 3-Carbamoyl-2-phenylpropionaldehyde  (cytosol)
   Genes: MGYG000316505_21_19317_21902
   KEGG R08306; MetaNetX MNXR111858

15. 4-hydroxy-5-phenyltetrahydro-1,3-oxazin-2-one:NAD+ oxidoreductase, EC 1.1.1.1
   NAD + 4-Hydroxy-5-phenyltetrahydro-1,3-oxazin-2-one ⇌ H+ + NADH + 5-Phenyl-1,3-oxazinane-2,4-dione  (cytosol)
   Genes: MGYG000316505_21_19317_21902
   KEGG R08310; MetaNetX MNXR111862

16. trans-3-Chloro-2-propene-1-ol:NAD+ oxidoreductase, EC 1.1.1.1
   NAD + trans-3-Chloro-2-propene-1-ol ⇌ H+ + NADH + 3-Chloroallyl aldehyde  (cytosol)
   Genes: MGYG000316505_21_19317_21902
   KEGG R05233; MetaNetX MNXR109409

17. cis-3-Chloro-2-propene-1-ol:NAD+ oxidoreductase, EC 1.1.1.1
   NAD + cis-3-Chloro-2-propene-1-ol ⇌ H+ + NADH + cis-3-Chloroallyl aldehyde  (cytosol)
   Genes: MGYG000316505_21_19317_21902
   KEGG R05234; MetaNetX MNXR109410

Genes: MGYG000316505_21_19317_21902, MGYG000316505_15_46689_45541

Subsystem: butanol and isobutanol biosynthesis (engineered)